One subsystem of Methylocystis_spSB2 (SergioBordel/ModelsMethanotrophs), a genome-scale metabolic model of an organism or community that the file does not name: 6 reactions and 4 genes.
The model file names no subsystems; reactions are grouped by the subsystem or pathway that their identifiers have in BiGG, VMH, KEGG or MetaCyc, so a group may be only a fragment of its pathway.

1. Biotinyl-5'-AMP:apo-[carboxylase] ligase (AMP-forming), EC 6.3.4.10, 6.3.4.11, 6.3.4.15
   Biotinyl-5-AMP + Apo-[carboxylase] <=> AMP + H+ + Holo-[carboxylase]  (cytosol_0)
   Genes: 6666666.375241.peg.1289

2. Biotin:CoA ligase (AMP-forming), EC 6.2.1.11, 6.3.4.10, 6.3.4.11
   PPi + Biotinyl-5-AMP => ATP + BIOT  (cytosol_0)

3. N6-D-Biotinyl-L-lysine amidohydrolase, EC 3.5.1.12
   H2O + Biocytin <=> L-Lysine + BIOT  (cytosol_0)
   Genes: 6666666.375241.peg.1925

4. 6 Carboxyhexanoyl CoA L alanine C carboxyhexanoyltransferase decarboxylating, EC 2.3.1.47
   L-Alanine + H+ + Pimeloyl-CoA => CoA + CO2 + 8-Amino-7-oxononanoate  (cytosol_0)
   Genes: 6666666.375241.peg.3217 or 6666666.375241.peg.3217

5. S-Adenosyl-L-methionine:8-amino-7-oxononanoate aminotransferase, EC 2.6.1.62
   S-Adenosyl-L-methionine + 8-Amino-7-oxononanoate <=> 7-8-Diaminononanoate + S-Adenosyl-4-methylthio-2-oxobutanoate  (cytosol_0)
   Genes: 6666666.375241.peg.3215

6. 7,8-Diaminononanoate:carbon-dioxide cyclo-ligase, EC 6.3.3.3
   ATP + CO2 + 7-8-Diaminononanoate => ADP + Phosphate + 3 H+ + Dethiobiotin  (cytosol_0)

Genes: 6666666.375241.peg.1289, 6666666.375241.peg.1925, 6666666.375241.peg.3215, 6666666.375241.peg.3217

Subsystem: Biotin metabolism